bacc_sp_cf (Porthmeus/MeMoMe): (96) Exchange Reaction- Amino acids
Organism: an organism or community that the file does not name
20 reactions.

Boundary reactions, extracellular space, leaves the system: L-Arginine; L-Histidine; L-Threonine; Glycine; L-Methionine; L-Alanine; L-Glutamate; L-Aspartate; L-Lysine; L-Serine; L-Proline; L-Cysteine; L-Glutamine; L-Leucine; L-Tyrosine; L-Asparagine; L-Isoleucine; L-Phenylalanine; L-Tryptophan; L-Valine.